A KEGG organism pathway
Organism: Borreliella burgdorferi N40 (Prokaryotes > Bacteria > Spirochaetota > Borreliella)
The steps and any description are KEGG's general ones. This genome's genes are matched to them by orthology.

[Reactions]
- L-Selenocysteine => L-Alanine + Hydrogen selenide. L-Selenocysteine + Reduced acceptor <=> Hydrogen selenide + L-Alanine + Acceptor (R03599, EC 4.4.1.16). Catalysed by cysteine desulfurase / selenocysteine lyase: BbuN40_0084.
- L-Selenomethionine => Selenomethionyl-tRNA(Met). ATP + L-Selenomethionine + tRNA(Met) <=> AMP + Diphosphate + Selenomethionyl-tRNA(Met) (R04773, EC 6.1.1.10). Catalysed by methionyl-tRNA synthetase: metG (BbuN40_0587).
- Selenite => Hydrogen selenide. Hydrogen selenide + 3 NADP+ + 3 H2O <=> Selenite + 3 NADPH + 5 H+ (R03596, EC 1.8.1.9). Catalysed by thioredoxin reductase (NADPH): trxB (BbuN40_0515).
- Methylselenic acid => Methaneselenol. 2 NADPH + 2 H+ + Methylselenic acid <=> 2 NADP+ + 2 H2O + Methaneselenol (R09372, EC 1.8.1.9). Catalysed by thioredoxin reductase (NADPH): trxB.

This pathway is Selenocompound metabolism - Borreliella burgdorferi N40.
KEGG pathway bbn00450
Class: Metabolism > Metabolism of other amino acids
